# Metabolic pathways - Aminipila butyrica (part 1 of 5)
KEGG pathway abut01100
Organism: Aminipila butyrica (Prokaryotes > Bacteria > Clostridia > Aminipila)
Derived from the reference map by orthology, which does not show that the pathway is active here.
Class: Pathway map

Fatty acid biosynthesis, elongation (module M00083, complete in this genome)
(1) Acetyl-[acyl-carrier protein] + Malonyl-[acyl-carrier protein] <=> Acetoacetyl-[acp]. Acetyl-[acyl-carrier protein] + Malonyl-[acyl-carrier protein] <=> Acetoacetyl-[acp] + CO2 + Acyl-carrier protein (R04355, EC 2.3.1.179). Catalysed by 3-oxoacyl-[acyl-carrier-protein] synthase II: fabF (Ami103574_14880).
(2) Acetoacetyl-[acp] <=> (3R)-3-Hydroxybutanoyl-[acyl-carrier protein]. (3R)-3-Hydroxybutanoyl-[acyl-carrier protein] + NADP+ <=> Acetoacetyl-[acp] + NADPH + H+ (R04533, EC 1.1.1.100). Catalysed by 3-oxoacyl-[acyl-carrier protein] reductase: fabG (Ami103574_14885).
(3) (3R)-3-Hydroxybutanoyl-[acyl-carrier protein] <=> But-2-enoyl-[acyl-carrier protein]. (3R)-3-Hydroxybutanoyl-[acyl-carrier protein] <=> But-2-enoyl-[acyl-carrier protein] + H2O (R04428, EC 4.2.1.59). Catalysed by 3-hydroxyacyl-[acyl-carrier-protein] dehydratase: Ami103574_14875.
(4) But-2-enoyl-[acyl-carrier protein] <=> Butyryl-[acp]. Butyryl-[acp] + NAD+ <=> But-2-enoyl-[acyl-carrier protein] + NADH + H+ (R04429, EC 1.3.1.9). Catalysed by enoyl-[acyl-carrier protein] reductase II: fabK (Ami103574_14895).
(5) Butyryl-[acp] + Malonyl-[acyl-carrier protein] <=> 3-Oxohexanoyl-[acp]. Butyryl-[acp] + Malonyl-[acyl-carrier protein] <=> 3-Oxohexanoyl-[acp] + CO2 + Acyl-carrier protein (R04952, EC 2.3.1.179). Catalysed by 3-oxoacyl-[acyl-carrier-protein] synthase II: fabF.
(6) 3-Oxohexanoyl-[acp] <=> (3R)-3-Hydroxyhexanoyl-[acyl-carrier protein]. (3R)-3-Hydroxyhexanoyl-[acyl-carrier protein] + NADP+ <=> 3-Oxohexanoyl-[acp] + NADPH + H+ (R04953, EC 1.1.1.100). Catalysed by 3-oxoacyl-[acyl-carrier protein] reductase: fabG.
(7) (3R)-3-Hydroxyhexanoyl-[acyl-carrier protein] <=> trans-Hex-2-enoyl-[acp]. (3R)-3-Hydroxyhexanoyl-[acyl-carrier protein] <=> trans-Hex-2-enoyl-[acp] + H2O (R04954, EC 4.2.1.59). Catalysed by 3-hydroxyacyl-[acyl-carrier-protein] dehydratase: Ami103574_14875.
(8) trans-Hex-2-enoyl-[acp] <=> Hexanoyl-[acp]. Hexanoyl-[acp] + NAD+ <=> trans-Hex-2-enoyl-[acp] + NADH + H+ (R04955, EC 1.3.1.9). Catalysed by enoyl-[acyl-carrier protein] reductase II: fabK.
(9) Hexanoyl-[acp] + Malonyl-[acyl-carrier protein] <=> 3-Oxooctanoyl-[acp]. Hexanoyl-[acp] + Malonyl-[acyl-carrier protein] <=> 3-Oxooctanoyl-[acp] + CO2 + Acyl-carrier protein (R04957, EC 2.3.1.179). Catalysed by 3-oxoacyl-[acyl-carrier-protein] synthase II: fabF.
(10) 3-Oxooctanoyl-[acp] <=> (3R)-3-Hydroxyoctanoyl-[acyl-carrier protein]. (3R)-3-Hydroxyoctanoyl-[acyl-carrier protein] + NADP+ <=> 3-Oxooctanoyl-[acp] + NADPH + H+ (R04536, EC 1.1.1.100). Catalysed by 3-oxoacyl-[acyl-carrier protein] reductase: fabG.
(11) (3R)-3-Hydroxyoctanoyl-[acyl-carrier protein] <=> trans-Oct-2-enoyl-[acp]. (3R)-3-Hydroxyoctanoyl-[acyl-carrier protein] <=> trans-Oct-2-enoyl-[acp] + H2O (R04537, EC 4.2.1.59). Catalysed by 3-hydroxyacyl-[acyl-carrier-protein] dehydratase: Ami103574_14875.
(12) trans-Oct-2-enoyl-[acp] <=> Octanoyl-[acp]. Octanoyl-[acp] + NAD+ <=> trans-Oct-2-enoyl-[acp] + NADH + H+ (R04958, EC 1.3.1.9). Catalysed by enoyl-[acyl-carrier protein] reductase II: fabK.
(13) Octanoyl-[acp] + Malonyl-[acyl-carrier protein] <=> 3-Oxodecanoyl-[acp]. Octanoyl-[acp] + Malonyl-[acyl-carrier protein] <=> 3-Oxodecanoyl-[acp] + CO2 + Acyl-carrier protein (R04960, EC 2.3.1.179). Catalysed by 3-oxoacyl-[acyl-carrier-protein] synthase II: fabF.
(14) 3-Oxodecanoyl-[acp] <=> (3R)-3-Hydroxydecanoyl-[acyl-carrier protein]. (3R)-3-Hydroxydecanoyl-[acyl-carrier protein] + NADP+ <=> 3-Oxodecanoyl-[acp] + NADPH (R04534, EC 1.1.1.100). Catalysed by 3-oxoacyl-[acyl-carrier protein] reductase: fabG.
(15) (3R)-3-Hydroxydecanoyl-[acyl-carrier protein] <=> trans-Dec-2-enoyl-[acp]. (3R)-3-Hydroxydecanoyl-[acyl-carrier protein] <=> trans-Dec-2-enoyl-[acp] + H2O (R04535, EC 4.2.1.59). Catalysed by 3-hydroxyacyl-[acyl-carrier-protein] dehydratase: Ami103574_14875.
(16) trans-Dec-2-enoyl-[acp] <=> Decanoyl-[acp]. Decanoyl-[acp] + NAD+ <=> trans-Dec-2-enoyl-[acp] + NADH + H+ (R04961, EC 1.3.1.9). Catalysed by enoyl-[acyl-carrier protein] reductase II: fabK.
(17) Decanoyl-[acp] + Malonyl-[acyl-carrier protein] <=> 3-Oxododecanoyl-[acp]. Decanoyl-[acp] + Malonyl-[acyl-carrier protein] <=> 3-Oxododecanoyl-[acp] + CO2 + Acyl-carrier protein (R04963, EC 2.3.1.179). Catalysed by 3-oxoacyl-[acyl-carrier-protein] synthase II: fabF.
(18) 3-Oxododecanoyl-[acp] <=> (3R)-3-Hydroxydodecanoyl-[acyl-carrier protein]. (3R)-3-Hydroxydodecanoyl-[acyl-carrier protein] + NADP+ <=> 3-Oxododecanoyl-[acp] + NADPH + H+ (R04964, EC 1.1.1.100). Catalysed by 3-oxoacyl-[acyl-carrier protein] reductase: fabG.
(19) (3R)-3-Hydroxydodecanoyl-[acyl-carrier protein] <=> trans-Dodec-2-enoyl-[acp]. (3R)-3-Hydroxydodecanoyl-[acyl-carrier protein] <=> trans-Dodec-2-enoyl-[acp] + H2O (R04965, EC 4.2.1.59). Catalysed by 3-hydroxyacyl-[acyl-carrier-protein] dehydratase: Ami103574_14875.
(20) trans-Dodec-2-enoyl-[acp] <=> Dodecanoyl-[acyl-carrier protein]. Dodecanoyl-[acyl-carrier protein] + NAD+ <=> trans-Dodec-2-enoyl-[acp] + NADH + H+ (R04724, EC 1.3.1.9). Catalysed by enoyl-[acyl-carrier protein] reductase II: fabK.
(21) Dodecanoyl-[acyl-carrier protein] + Malonyl-[acyl-carrier protein] <=> 3-Oxotetradecanoyl-[acp]. Dodecanoyl-[acyl-carrier protein] + Malonyl-[acyl-carrier protein] <=> 3-Oxotetradecanoyl-[acp] + CO2 + Acyl-carrier protein (R04726, EC 2.3.1.179). Catalysed by 3-oxoacyl-[acyl-carrier-protein] synthase II: fabF.
(22) 3-Oxotetradecanoyl-[acp] <=> (3R)-3-Hydroxytetradecanoyl-[acyl-carrier protein]. (3R)-3-Hydroxytetradecanoyl-[acyl-carrier protein] + NADP+ <=> 3-Oxotetradecanoyl-[acp] + NADPH + H+ (R04566, EC 1.1.1.100). Catalysed by 3-oxoacyl-[acyl-carrier protein] reductase: fabG.
(23) (3R)-3-Hydroxytetradecanoyl-[acyl-carrier protein] <=> trans-Tetradec-2-enoyl-[acp]. (3R)-3-Hydroxytetradecanoyl-[acyl-carrier protein] <=> trans-Tetradec-2-enoyl-[acp] + H2O (R04568, EC 4.2.1.59). Catalysed by 3-hydroxyacyl-[acyl-carrier-protein] dehydratase: Ami103574_14875.
(24) trans-Tetradec-2-enoyl-[acp] <=> Tetradecanoyl-[acp]. Tetradecanoyl-[acp] + NAD+ <=> trans-Tetradec-2-enoyl-[acp] + NADH + H+ (R04966, EC 1.3.1.9). Catalysed by enoyl-[acyl-carrier protein] reductase II: fabK.
(25) Tetradecanoyl-[acp] + Malonyl-[acyl-carrier protein] <=> 3-Oxohexadecanoyl-[acp]. Tetradecanoyl-[acp] + Malonyl-[acyl-carrier protein] <=> 3-Oxohexadecanoyl-[acp] + CO2 + Acyl-carrier protein (R04968, EC 2.3.1.179). Catalysed by 3-oxoacyl-[acyl-carrier-protein] synthase II: fabF.
(26) 3-Oxohexadecanoyl-[acp] <=> (3R)-3-Hydroxypalmitoyl-[acyl-carrier protein]. (3R)-3-Hydroxypalmitoyl-[acyl-carrier protein] + NADP+ <=> 3-Oxohexadecanoyl-[acp] + NADPH + H+ (R04543, EC 1.1.1.100). Catalysed by 3-oxoacyl-[acyl-carrier protein] reductase: fabG.
(27) (3R)-3-Hydroxypalmitoyl-[acyl-carrier protein] <=> trans-Hexadec-2-enoyl-[acp]. (3R)-3-Hydroxypalmitoyl-[acyl-carrier protein] <=> trans-Hexadec-2-enoyl-[acp] + H2O (R04544, EC 4.2.1.59). Catalysed by 3-hydroxyacyl-[acyl-carrier-protein] dehydratase: Ami103574_14875.
(28) trans-Hexadec-2-enoyl-[acp] <=> Hexadecanoyl-[acp]. Hexadecanoyl-[acp] + NAD+ <=> trans-Hexadec-2-enoyl-[acp] + NADH + H+ (R04969, EC 1.3.1.9). Catalysed by enoyl-[acyl-carrier protein] reductase II: fabK.

Valine/isoleucine biosynthesis, pyruvate => valine / 2-oxobutanoate => isoleucine (module M00019, complete in this genome)
(1) Pyruvate <=> (S)-2-Acetolactate. (S)-2-Acetolactate + CO2 <=> 2 Pyruvate (R00226, EC 2.2.1.6). Catalysed by acetolactate synthase I/II/III large subunit: ilvB (Ami103574_01480); acetolactate synthase I/III small subunit: ilvN (Ami103574_01485).
(2) (S)-2-Acetolactate <=> 3-Hydroxy-3-methyl-2-oxobutanoic acid (R05071, EC 1.1.1.86). Catalysed by ketol-acid reductoisomerase: ilvC (Ami103574_01490).
(3) 3-Hydroxy-3-methyl-2-oxobutanoic acid => (R)-2,3-Dihydroxy-3-methylbutanoate. (R)-2,3-Dihydroxy-3-methylbutanoate + NADP+ <=> 3-Hydroxy-3-methyl-2-oxobutanoic acid + NADPH + H+ (R04440, EC 1.1.1.86). Catalysed by ketol-acid reductoisomerase: ilvC.
- Alternative to steps 2-3: (S)-2-Acetolactate => (R)-2,3-Dihydroxy-3-methylbutanoate. (R)-2,3-Dihydroxy-3-methylbutanoate + NADP+ <=> (S)-2-Acetolactate + NADPH + H+ (R04439, EC 1.1.1.86). Catalysed by ketol-acid reductoisomerase: ilvC.
(4) (R)-2,3-Dihydroxy-3-methylbutanoate <=> 3-Methyl-2-oxobutanoic acid. (R)-2,3-Dihydroxy-3-methylbutanoate <=> 3-Methyl-2-oxobutanoic acid + H2O (R04441, EC 4.2.1.9). Catalysed by dihydroxy-acid dehydratase: ilvD (Ami103574_01495).
(5) 3-Methyl-2-oxobutanoic acid <=> L-Valine. L-Valine + 2-Oxoglutarate <=> 3-Methyl-2-oxobutanoic acid + L-Glutamate (R01214, EC 2.6.1.42). Catalysed by branched-chain amino acid aminotransferase: Ami103574_12035.
(6) New starting compound: 2-Oxobutanoate <=> (S)-2-Aceto-2-hydroxybutanoate. Pyruvate + 2-Oxobutanoate <=> (S)-2-Aceto-2-hydroxybutanoate + CO2 (R08648, EC 2.2.1.6). Catalysed by acetolactate synthase I/II/III large subunit: ilvB; acetolactate synthase I/III small subunit: ilvN.
(7) (S)-2-Aceto-2-hydroxybutanoate <=> (R)-3-Hydroxy-3-methyl-2-oxopentanoate (R05069, EC 1.1.1.86). Catalysed by ketol-acid reductoisomerase: ilvC.
(8) (R)-3-Hydroxy-3-methyl-2-oxopentanoate => (R)-2,3-Dihydroxy-3-methylpentanoate. (R)-2,3-Dihydroxy-3-methylpentanoate + NADP+ <=> (R)-3-Hydroxy-3-methyl-2-oxopentanoate + NADPH + H+ (R05068, EC 1.1.1.86). Catalysed by ketol-acid reductoisomerase: ilvC.
(9) (R)-2,3-Dihydroxy-3-methylpentanoate <=> (S)-3-Methyl-2-oxopentanoic acid. (R)-2,3-Dihydroxy-3-methylpentanoate <=> (S)-3-Methyl-2-oxopentanoic acid + H2O (R05070, EC 4.2.1.9). Catalysed by dihydroxy-acid dehydratase: ilvD.
(10) (S)-3-Methyl-2-oxopentanoic acid <=> L-Isoleucine. L-Isoleucine + 2-Oxoglutarate <=> (S)-3-Methyl-2-oxopentanoic acid + L-Glutamate (R02199, EC 2.6.1.42). Catalysed by branched-chain amino acid aminotransferase: Ami103574_12035.

Histidine biosynthesis, PRPP => histidine (module M00026, complete in this genome)
(1) 5-Phospho-alpha-D-ribose 1-diphosphate <=> 1-(5-Phospho-D-ribosyl)-ATP. 1-(5-Phospho-D-ribosyl)-ATP + Diphosphate <=> ATP + 5-Phospho-alpha-D-ribose 1-diphosphate (R01071, EC 2.4.2.17). Catalysed by ATP phosphoribosyltransferase: Ami103574_12265.
(2) 1-(5-Phospho-D-ribosyl)-ATP <=> Phosphoribosyl-AMP. 1-(5-Phospho-D-ribosyl)-ATP + H2O <=> Phosphoribosyl-AMP + Diphosphate (R04035, EC 3.6.1.31). Catalysed by phosphoribosyl-AMP cyclohydrolase / phosphoribosyl-ATP pyrophosphohydrolase: Ami103574_12300.
(3) Phosphoribosyl-AMP <=> 5-(5-Phospho-D-ribosylaminoformimino)-1-(5-phosphoribosyl)-imidazole-4-carboxamide. Phosphoribosyl-AMP + H2O <=> 5-(5-Phospho-D-ribosylaminoformimino)-1-(5-phosphoribosyl)-imidazole-4-carboxamide (R04037, EC 3.5.4.19). Catalysed by phosphoribosyl-AMP cyclohydrolase / phosphoribosyl-ATP pyrophosphohydrolase: Ami103574_12300.
(4) 5-(5-Phospho-D-ribosylaminoformimino)-1-(5-phosphoribosyl)-imidazole-4-carboxamide <=> N-(5'-Phospho-D-1'-ribulosylformimino)-5-amino-1-(5''-phospho-D-ribosyl)-4-imidazolecarboxamide (R04640, EC 5.3.1.16). Catalysed by phosphoribosylformimino-5-aminoimidazole carboxamide ribotide isomerase: hisA (Ami103574_12290).
(5) N-(5'-Phospho-D-1'-ribulosylformimino)-5-amino-1-(5''-phospho-D-ribosyl)-4-imidazolecarboxamide <=> D-erythro-1-(Imidazol-4-yl)glycerol 3-phosphate. N-(5'-Phospho-D-1'-ribulosylformimino)-5-amino-1-(5''-phospho-D-ribosyl)-4-imidazolecarboxamide + L-Glutamine <=> D-erythro-1-(Imidazol-4-yl)glycerol 3-phosphate + 1-(5'-Phosphoribosyl)-5-amino-4-imidazolecarboxamide + L-Glutamate (R04558, EC 4.3.2.10). Catalysed by imidazole glycerol-phosphate synthase subunit HisF: hisF (Ami103574_12295); imidazole glycerol-phosphate synthase subunit HisH: hisH (Ami103574_12285).
(6) D-erythro-1-(Imidazol-4-yl)glycerol 3-phosphate <=> 3-(Imidazol-4-yl)-2-oxopropyl phosphate. D-erythro-1-(Imidazol-4-yl)glycerol 3-phosphate <=> 3-(Imidazol-4-yl)-2-oxopropyl phosphate + H2O (R03457, EC 4.2.1.19). Catalysed by imidazoleglycerol-phosphate dehydratase: hisB (Ami103574_12280).
(7) 3-(Imidazol-4-yl)-2-oxopropyl phosphate <=> L-Histidinol phosphate. L-Histidinol phosphate + 2-Oxoglutarate <=> 3-(Imidazol-4-yl)-2-oxopropyl phosphate + L-Glutamate (R03243, EC 2.6.1.9). Catalysed by histidinol-phosphate aminotransferase: Ami103574_01780, Ami103574_12275.
(8) L-Histidinol phosphate <=> L-Histidinol. L-Histidinol phosphate + H2O <=> L-Histidinol + Orthophosphate (R03013, EC 3.1.3.15). Catalysed by histidinol-phosphatase (PHP family): Ami103574_09050.
(9) L-Histidinol <=> L-Histidinal. L-Histidinol + NAD+ <=> L-Histidinal + NADH + H+ (R03012, EC 1.1.1.23). Catalysed by histidinol dehydrogenase: hisD (Ami103574_12270).
(10) L-Histidinal <=> L-Histidine. L-Histidinal + H2O + NAD+ <=> L-Histidine + NADH + H+ (R01163, EC 1.1.1.23). Catalysed by histidinol dehydrogenase: hisD.

Gluconeogenesis, oxaloacetate => fructose-6P (module M00003, complete in this genome)
(1) Oxaloacetate <=> Phosphoenolpyruvate. ATP + Oxaloacetate <=> ADP + Phosphoenolpyruvate + CO2 (R00341, EC 4.1.1.49). Catalysed by phosphoenolpyruvate carboxykinase (ATP): Ami103574_00360.
(2) Phosphoenolpyruvate <=> 2-Phospho-D-glycerate. 2-Phospho-D-glycerate <=> Phosphoenolpyruvate + H2O (R00658, EC 4.2.1.11). Catalysed by enolase 1/2/3: eno (Ami103574_12050).
(3) 2-Phospho-D-glycerate <=> 3-Phospho-D-glycerate (R01518, EC 5.4.2.12). Catalysed by 2,3-bisphosphoglycerate-independent phosphoglycerate mutase: Ami103574_06495; 2,3-bisphosphoglycerate-independent phosphoglycerate mutase: Ami103574_03100.
(4) 3-Phospho-D-glycerate <=> 3-Phospho-D-glyceroyl phosphate. ATP + 3-Phospho-D-glycerate <=> ADP + 3-Phospho-D-glyceroyl phosphate (R01512, EC 2.7.2.3). Catalysed by phosphoglycerate kinase: Ami103574_12060.
(5) 3-Phospho-D-glyceroyl phosphate <=> D-Glyceraldehyde 3-phosphate. D-Glyceraldehyde 3-phosphate + Orthophosphate + NAD+ <=> 3-Phospho-D-glyceroyl phosphate + NADH + H+ (R01061, EC 1.2.1.12). Catalysed by glyceraldehyde 3-phosphate dehydrogenase (phosphorylating): gap (Ami103574_12065), gap (Ami103574_12255).
(6) D-Glyceraldehyde 3-phosphate <=> Glycerone phosphate (R01015, EC 5.3.1.1). Catalysed by triosephosphate isomerase (TIM): Ami103574_12055.
(7) Glycerone phosphate + D-Glyceraldehyde 3-phosphate <=> D-Fructose 1,6-bisphosphate. D-Fructose 1,6-bisphosphate <=> Glycerone phosphate + D-Glyceraldehyde 3-phosphate (R01068, EC 4.1.2.13). Catalysed by fructose-bisphosphate aldolase, class II: fba (Ami103574_13190).
(8) D-Fructose 1,6-bisphosphate <=> D-Fructose 6-phosphate. D-Fructose 1,6-bisphosphate + H2O <=> D-Fructose 6-phosphate + Orthophosphate (R00762, EC 3.1.3.11). Catalysed by fructose-1,6-bisphosphatase III: Ami103574_04045.

C5 isoprenoid biosynthesis, non-mevalonate pathway (module M00096, complete in this genome)
(1) D-Glyceraldehyde 3-phosphate + Pyruvate <=> 1-Deoxy-D-xylulose 5-phosphate. Pyruvate + D-Glyceraldehyde 3-phosphate <=> 1-Deoxy-D-xylulose 5-phosphate + CO2 (R05636, EC 2.2.1.7). Catalysed by 1-deoxy-D-xylulose-5-phosphate synthase: dxs (Ami103574_08750).
(2) 1-Deoxy-D-xylulose 5-phosphate <=> 2-C-Methyl-D-erythritol 4-phosphate. 2-C-Methyl-D-erythritol 4-phosphate + NADP+ <=> 1-Deoxy-D-xylulose 5-phosphate + NADPH + H+ (R05688, EC 1.1.1.267). Catalysed by 1-deoxy-D-xylulose-5-phosphate reductoisomerase: Ami103574_06700.
(3) 2-C-Methyl-D-erythritol 4-phosphate <=> 4-(Cytidine 5'-diphospho)-2-C-methyl-D-erythritol. 2-C-Methyl-D-erythritol 4-phosphate + CTP <=> 4-(Cytidine 5'-diphospho)-2-C-methyl-D-erythritol + Diphosphate (R05633, EC 2.7.7.60). Catalysed by 2-C-methyl-D-erythritol 4-phosphate cytidylyltransferase: Ami103574_01960; 2-C-methyl-D-erythritol 4-phosphate cytidylyltransferase / 2-C-methyl-D-erythritol 2,4-cyclodiphosphate synthase: Ami103574_13585.
(4) 4-(Cytidine 5'-diphospho)-2-C-methyl-D-erythritol <=> 2-Phospho-4-(cytidine 5'-diphospho)-2-C-methyl-D-erythritol. 4-(Cytidine 5'-diphospho)-2-C-methyl-D-erythritol + ATP <=> 2-Phospho-4-(cytidine 5'-diphospho)-2-C-methyl-D-erythritol + ADP (R05634, EC 2.7.1.148). Catalysed by 4-diphosphocytidyl-2-C-methyl-D-erythritol kinase: ispE (Ami103574_01825).
(5) 2-Phospho-4-(cytidine 5'-diphospho)-2-C-methyl-D-erythritol <=> 2-C-Methyl-D-erythritol 2,4-cyclodiphosphate. 2-Phospho-4-(cytidine 5'-diphospho)-2-C-methyl-D-erythritol <=> 2-C-Methyl-D-erythritol 2,4-cyclodiphosphate + CMP (R05637, EC 4.6.1.12). Catalysed by 2-C-methyl-D-erythritol 4-phosphate cytidylyltransferase / 2-C-methyl-D-erythritol 2,4-cyclodiphosphate synthase: Ami103574_13585.
(6) 2-C-Methyl-D-erythritol 2,4-cyclodiphosphate <=> 1-Hydroxy-2-methyl-2-butenyl 4-diphosphate. 2-C-Methyl-D-erythritol 2,4-cyclodiphosphate + 2 Reduced ferredoxin <=> 1-Hydroxy-2-methyl-2-butenyl 4-diphosphate + H2O + 2 Oxidized ferredoxin (R08689, EC 1.17.7.1). Catalysed by (E)-4-hydroxy-3-methylbut-2-enyl-diphosphate synthase: ispG (Ami103574_06710). Alternatively: 1-Hydroxy-2-methyl-2-butenyl 4-diphosphate + H2O + Oxidized flavodoxin <=> 2-C-Methyl-D-erythritol 2,4-cyclodiphosphate + Reduced flavodoxin (R10859, EC 1.17.7.3). Catalysed by (E)-4-hydroxy-3-methylbut-2-enyl-diphosphate synthase: ispG.
(7) 1-Hydroxy-2-methyl-2-butenyl 4-diphosphate <=> Isopentenyl diphosphate. Reaction R05884. No gene is listed for this step.
(8) Isopentenyl diphosphate <=> Dimethylallyl diphosphate (R01123, EC 5.3.3.2). Catalysed by isopentenyl-diphosphate Delta-isomerase: idi (Ami103574_00840).

Lysine biosynthesis, DAP dehydrogenase pathway, aspartate => lysine (module M00526, complete in this genome)
(1) L-Aspartate <=> 4-Phospho-L-aspartate. ATP + L-Aspartate <=> ADP + 4-Phospho-L-aspartate (R00480, EC 2.7.2.4). Catalysed by aspartate kinase: Ami103574_14945.
(2) 4-Phospho-L-aspartate <=> L-Aspartate 4-semialdehyde. L-Aspartate 4-semialdehyde + Orthophosphate + NADP+ <=> 4-Phospho-L-aspartate + NADPH + H+ (R02291, EC 1.2.1.11). Catalysed by aspartate-semialdehyde dehydrogenase: asd (Ami103574_08585).
(3) L-Aspartate 4-semialdehyde <=> (2S,4S)-4-Hydroxy-2,3,4,5-tetrahydrodipicolinate. L-Aspartate 4-semialdehyde + Pyruvate <=> (2S,4S)-4-Hydroxy-2,3,4,5-tetrahydrodipicolinate + H2O (R10147, EC 4.3.3.7). Catalysed by 4-hydroxy-tetrahydrodipicolinate synthase: Ami103574_08580, Ami103574_11390.
(4) (2S,4S)-4-Hydroxy-2,3,4,5-tetrahydrodipicolinate <=> 2,3,4,5-Tetrahydrodipicolinate. 2,3,4,5-Tetrahydrodipicolinate + NAD+ + H2O <=> (2S,4S)-4-Hydroxy-2,3,4,5-tetrahydrodipicolinate + NADH + H+ (R04198, EC 1.17.1.8). Catalysed by 4-hydroxy-tetrahydrodipicolinate reductase: dapB (Ami103574_03700), Ami103574_11395. Alternatively: 2,3,4,5-Tetrahydrodipicolinate + NADP+ + H2O <=> (2S,4S)-4-Hydroxy-2,3,4,5-tetrahydrodipicolinate + NADPH + H+ (R04199, EC 1.17.1.8). Catalysed by 4-hydroxy-tetrahydrodipicolinate reductase: dapB, Ami103574_11395.
(5) 2,3,4,5-Tetrahydrodipicolinate <=> L-2-Amino-6-oxoheptanedioate. L-2-Amino-6-oxoheptanedioate <=> 2,3,4,5-Tetrahydrodipicolinate + H2O (R04336). Non-enzymatic.
(6) L-2-Amino-6-oxoheptanedioate <=> meso-2,6-Diaminoheptanedioate. meso-2,6-Diaminoheptanedioate + NADP+ + H2O <=> L-2-Amino-6-oxoheptanedioate + Ammonia + NADPH + H+ (R02755, EC 1.4.1.16). Catalysed by diaminopimelate dehydrogenase: Ami103574_11400.
(7) meso-2,6-Diaminoheptanedioate <=> L-Lysine. meso-2,6-Diaminoheptanedioate <=> L-Lysine + CO2 (R00451, EC 4.1.1.20). Catalysed by diaminopimelate decarboxylase: lysA (Ami103574_00015), lysA (Ami103574_15595).

Tryptophan biosynthesis, chorismate => tryptophan (module M00023, complete in this genome)
(1) Chorismate <=> Anthranilate. Chorismate + Ammonia <=> Anthranilate + Pyruvate + H2O (R00985, EC 4.1.3.27). Catalysed by anthranilate synthase component I: trpE (Ami103574_07320); anthranilate synthase component II: Ami103574_07325. Alternatively: Chorismate + L-Glutamine <=> Anthranilate + Pyruvate + L-Glutamate (R00986, EC 4.1.3.27). Catalysed by anthranilate synthase component I: trpE; anthranilate synthase component II: Ami103574_07325.
(2) Anthranilate <=> N-(5-Phospho-D-ribosyl)anthranilate. N-(5-Phospho-D-ribosyl)anthranilate + Diphosphate <=> Anthranilate + 5-Phospho-alpha-D-ribose 1-diphosphate (R01073, EC 2.4.2.18). Catalysed by anthranilate phosphoribosyltransferase: trpD (Ami103574_07330).
(3) N-(5-Phospho-D-ribosyl)anthranilate <=> 1-(2-Carboxyphenylamino)-1-deoxy-D-ribulose 5-phosphate (R03509, EC 5.3.1.24). Catalysed by phosphoribosylanthranilate isomerase: Ami103574_07340.
(4) 1-(2-Carboxyphenylamino)-1-deoxy-D-ribulose 5-phosphate <=> Indoleglycerol phosphate. 1-(2-Carboxyphenylamino)-1-deoxy-D-ribulose 5-phosphate <=> Indoleglycerol phosphate + CO2 + H2O (R03508, EC 4.1.1.48). Catalysed by indole-3-glycerol phosphate synthase: trpC (Ami103574_07335).
(5) Indoleglycerol phosphate <=> L-Tryptophan. L-Serine + Indoleglycerol phosphate <=> L-Tryptophan + D-Glyceraldehyde 3-phosphate + H2O (R02722, EC 4.2.1.20). Catalysed by tryptophan synthase alpha chain: Ami103574_07350; tryptophan synthase beta chain: trpB (Ami103574_07345).

De novo pyrimidine biosynthesis, glutamine (+ PRPP) => UMP (module M00051, complete in this genome)
(1) L-Glutamine <=> Carbamoyl phosphate. 2 ATP + L-Glutamine + HCO3- + H2O <=> 2 ADP + Orthophosphate + L-Glutamate + Carbamoyl phosphate (R00575, EC 6.3.5.5). Catalysed by carbamoyl-phosphate synthase large subunit: carB (Ami103574_12900); carbamoyl-phosphate synthase small subunit: carA (Ami103574_12905).
(2) Carbamoyl phosphate <=> N-Carbamoyl-L-aspartate. Carbamoyl phosphate + L-Aspartate <=> Orthophosphate + N-Carbamoyl-L-aspartate (R01397, EC 2.1.3.2). Catalysed by aspartate carbamoyltransferase catalytic subunit: pyrB (Ami103574_10070); aspartate carbamoyltransferase regulatory subunit: Ami103574_10065.
(3) N-Carbamoyl-L-aspartate <=> (S)-Dihydroorotate. (S)-Dihydroorotate + H2O <=> N-Carbamoyl-L-aspartate (R01993, EC 3.5.2.3). Catalysed by dihydroorotase: Ami103574_10060.
(4) (S)-Dihydroorotate <=> Orotate. (S)-Dihydroorotate + NAD+ <=> Orotate + H+ + NADH (R01869, EC 1.3.1.14). Catalysed by dihydroorotate dehydrogenase electron transfer subunit: Ami103574_10050; dihydroorotate dehydrogenase (NAD+) catalytic subunit: Ami103574_10045.
(5) Orotate + 5-Phospho-alpha-D-ribose 1-diphosphate <=> Orotidine 5'-phosphate. Orotidine 5'-phosphate + Diphosphate <=> Orotate + 5-Phospho-alpha-D-ribose 1-diphosphate (R01870, EC 2.4.2.10). Catalysed by orotate phosphoribosyltransferase: pyrE (Ami103574_10010).
(6) Orotidine 5'-phosphate <=> UMP. Orotidine 5'-phosphate <=> UMP + CO2 (R00965, EC 4.1.1.23). Catalysed by orotidine-5'-phosphate decarboxylase: pyrF (Ami103574_10055).

Citrate cycle, first carbon oxidation, oxaloacetate => 2-oxoglutarate (module M00010, complete in this genome)
(1) Oxaloacetate + Acetyl-CoA <=> Citrate. Citrate + CoA <=> Acetyl-CoA + H2O + Oxaloacetate (R00351, EC 2.3.3.5). Catalysed by 2-methylcitrate synthase: Ami103574_13230, Ami103574_15370.
(2) Citrate <=> Isocitrate. Citrate <=> cis-Aconitate + H2O (R01325, EC 4.2.1.3). Catalysed by aconitate hydratase A / 2-methylisocitrate dehydratase: Ami103574_12240. Then: Isocitrate <=> cis-Aconitate + H2O (R01900, EC 4.2.1.3). Catalysed by aconitate hydratase A / 2-methylisocitrate dehydratase: Ami103574_12240. Alternatively: Citrate <=> Isocitrate (R01324, EC 4.2.1.3). Catalysed by aconitate hydratase A / 2-methylisocitrate dehydratase: Ami103574_12240.
(3) Isocitrate <=> 2-Oxoglutarate. Isocitrate + NAD+ <=> 2-Oxoglutarate + CO2 + NADH + H+ (R00709, EC 1.1.1.41). Catalysed by isocitrate dehydrogenase (NAD+): Ami103574_12245.

Coenzyme A biosynthesis, pantothenate => CoA (module M00120, complete in this genome)
(1) Pantothenate <=> D-4'-Phosphopantothenate. ATP + Pantothenate <=> ADP + D-4'-Phosphopantothenate (R03018, EC 2.7.1.33). Catalysed by type III pantothenate kinase: Ami103574_13730.
(2) D-4'-Phosphopantothenate <=> (R)-4'-Phosphopantothenoyl-L-cysteine. CTP + D-4'-Phosphopantothenate + L-Cysteine <=> CMP + Diphosphate + (R)-4'-Phosphopantothenoyl-L-cysteine (R04231, EC 6.3.2.5). Catalysed by phosphopantothenoylcysteine decarboxylase / phosphopantothenate---cysteine ligase: coaBC (Ami103574_15465).
(3) (R)-4'-Phosphopantothenoyl-L-cysteine <=> Pantetheine 4'-phosphate. (R)-4'-Phosphopantothenoyl-L-cysteine <=> Pantetheine 4'-phosphate + CO2 (R03269, EC 4.1.1.36). Catalysed by phosphopantothenoylcysteine decarboxylase / phosphopantothenate---cysteine ligase: coaBC.
(4) Pantetheine 4'-phosphate <=> Dephospho-CoA. ATP + Pantetheine 4'-phosphate <=> Diphosphate + Dephospho-CoA (R03035, EC 2.7.7.3). Catalysed by pantetheine-phosphate adenylyltransferase: coaD (Ami103574_08540).
(5) Dephospho-CoA <=> CoA. ATP + Dephospho-CoA <=> ADP + CoA (R00130, EC 2.7.1.24). Catalysed by dephospho-CoA kinase: Ami103574_09030.

Histidine degradation, histidine => N-formiminoglutamate => glutamate (module M00045, complete in this genome)
(1) L-Histidine <=> Urocanate. L-Histidine <=> Urocanate + Ammonia (R01168, EC 4.3.1.3). Catalysed by histidine ammonia-lyase: hutH (Ami103574_01575).
(2) Urocanate <=> 4-Imidazolone-5-propanoate. 4-Imidazolone-5-propanoate <=> Urocanate + H2O (R02914, EC 4.2.1.49). Catalysed by urocanate hydratase: Ami103574_01580.
(3) 4-Imidazolone-5-propanoate <=> N-Formimino-L-glutamate. 4-Imidazolone-5-propanoate + H2O <=> N-Formimino-L-glutamate (R02288, EC 3.5.2.7). Catalysed by imidazolonepropionase: Ami103574_01585.
(4) N-Formimino-L-glutamate <=> N-Formyl-L-glutamate. Reaction R02286. No gene is listed for this step.
(5) N-Formyl-L-glutamate <=> L-Glutamate. Reaction R00525. No gene is listed for this step.
- Alternative to steps 4-5: N-Formimino-L-glutamate <=> L-Glutamate. 5-Formiminotetrahydrofolate + L-Glutamate <=> Tetrahydrofolate + N-Formimino-L-glutamate (R02287, EC 2.1.2.5). Catalysed by glutamate formiminotransferase / 5-formyltetrahydrofolate cyclo-ligase: ftcD (Ami103574_01595).

Leucine biosynthesis, 2-oxoisovalerate => 2-oxoisocaproate (module M00432, complete in this genome)
(1) 3-Methyl-2-oxobutanoic acid + Acetyl-CoA <=> alpha-Isopropylmalate. alpha-Isopropylmalate + CoA <=> Acetyl-CoA + 3-Methyl-2-oxobutanoic acid + H2O (R01213, EC 2.3.3.13). Catalysed by 2-isopropylmalate synthase: Ami103574_01475.
(2) alpha-Isopropylmalate => (2R,3S)-3-Isopropylmalate. alpha-Isopropylmalate <=> 2-Isopropylmaleate + H2O (R03968, EC 4.2.1.33). Catalysed by 3-isopropylmalate/(R)-2-methylmalate dehydratase large subunit: Ami103574_01450, Ami103574_01460; 3-isopropylmalate/(R)-2-methylmalate dehydratase small subunit: Ami103574_01455, leuD (Ami103574_01465). Then: (2R,3S)-3-Isopropylmalate <=> 2-Isopropylmaleate + H2O (R04001, EC 4.2.1.33). Catalysed by 3-isopropylmalate/(R)-2-methylmalate dehydratase large subunit: Ami103574_01450, Ami103574_01460; 3-isopropylmalate/(R)-2-methylmalate dehydratase small subunit: Ami103574_01455, leuD.
(3) (2R,3S)-3-Isopropylmalate <=> 4-Methyl-2-oxopentanoate. (2R,3S)-3-Isopropylmalate + NAD+ <=> (2S)-2-Isopropyl-3-oxosuccinate + NADH + H+ (R04426, EC 1.1.1.85). Catalysed by 3-isopropylmalate dehydrogenase: leuB (Ami103574_01470). Then: 4-Methyl-2-oxopentanoate + CO2 <=> (2S)-2-Isopropyl-3-oxosuccinate (R01652). Non-enzymatic.

Pyruvate oxidation, pyruvate => acetyl-CoA (module M00307, complete in this genome)
(1) Pyruvate + Thiamin diphosphate => 2-(alpha-Hydroxyethyl)thiamine diphosphate. Pyruvate + Thiamin diphosphate <=> 2-(alpha-Hydroxyethyl)thiamine diphosphate + CO2 (R00014, EC 2.2.1.6). Catalysed by acetolactate synthase I/II/III large subunit: ilvB; acetolactate synthase I/III small subunit: ilvN.
(2) 2-(alpha-Hydroxyethyl)thiamine diphosphate + Enzyme N6-(lipoyl)lysine => [Dihydrolipoyllysine-residue acetyltransferase] S-acetyldihydrolipoyllysine + Thiamin diphosphate. Reaction R03270. No gene is listed for this step.
(3) [Dihydrolipoyllysine-residue acetyltransferase] S-acetyldihydrolipoyllysine => Acetyl-CoA + Enzyme N6-(dihydrolipoyl)lysine. Reaction R02569. No gene is listed for this step.
- Alternative to steps 1-3: Pyruvate <=> Acetyl-CoA. Pyruvate + CoA + NAD+ <=> Acetyl-CoA + CO2 + NADH + H+ (R00209, EC 1.2.1.104). Catalysed by dihydrolipoyl dehydrogenase: lpdA (Ami103574_11100). Alternatively: 2 Reduced ferredoxin + Acetyl-CoA + CO2 + 2 H+ <=> 2 Oxidized ferredoxin + Pyruvate + CoA (R01196, EC 1.2.7.1). Catalysed by pyruvate ferredoxin oxidoreductase alpha subunit: porA (Ami103574_10490); pyruvate ferredoxin oxidoreductase beta subunit: Ami103574_10485; pyruvate ferredoxin oxidoreductase delta subunit: Ami103574_10495; pyruvate ferredoxin oxidoreductase gamma subunit: Ami103574_10500; pyruvate-ferredoxin/flavodoxin oxidoreductase: nifJ (Ami103574_03655), nifJ (Ami103574_13265). Alternatively: Pyruvate + CoA + Oxidized flavodoxin <=> Acetyl-CoA + CO2 + Reduced flavodoxin (R10866, EC 1.2.8.1). Catalysed by pyruvate-ferredoxin/flavodoxin oxidoreductase: nifJ.
(4) Enzyme N6-(dihydrolipoyl)lysine <=> Enzyme N6-(lipoyl)lysine. Enzyme N6-(dihydrolipoyl)lysine + NAD+ <=> Enzyme N6-(lipoyl)lysine + NADH + H+ (R07618, EC 1.8.1.4). Catalysed by dihydrolipoyl dehydrogenase: lpdA.

Thiamine salvage pathway, HMP/HET => TMP (module M00899, complete in this genome)
(1) 5-(2-Hydroxyethyl)-4-methylthiazole <=> 4-Methyl-5-(2-phosphooxyethyl)thiazole. ATP + 5-(2-Hydroxyethyl)-4-methylthiazole <=> ADP + 4-Methyl-5-(2-phosphooxyethyl)thiazole (R04448, EC 2.7.1.50). Catalysed by hydroxyethylthiazole kinase: thiM (Ami103574_10540).
(2) New starting compound: 4-Amino-5-hydroxymethyl-2-methylpyrimidine <=> 4-Amino-2-methyl-5-(phosphooxymethyl)pyrimidine. ATP + 4-Amino-5-hydroxymethyl-2-methylpyrimidine <=> ADP + 4-Amino-2-methyl-5-(phosphooxymethyl)pyrimidine (R03471, EC 2.7.1.49). Catalysed by hydroxymethylpyrimidine/phosphomethylpyrimidine kinase: thiD (Ami103574_10525).
(3) 4-Amino-2-methyl-5-(phosphooxymethyl)pyrimidine <=> 4-Amino-5-hydroxymethyl-2-methylpyrimidine diphosphate. ATP + 4-Amino-2-methyl-5-(phosphooxymethyl)pyrimidine <=> ADP + 4-Amino-5-hydroxymethyl-2-methylpyrimidine diphosphate (R04509, EC 2.7.4.7). Catalysed by hydroxymethylpyrimidine/phosphomethylpyrimidine kinase: thiD.
